BiGGr 562_46728: Alternate Carbon Metabolism
Organism: Escherichia coli (genome 562.46728)
208 reactions and 172 genes.
The model file names no subsystems; reactions are grouped by the subsystem or pathway that their identifiers have in BiGG, VMH, KEGG or MetaCyc, so a group may be only a fragment of its pathway.

reaction | equation | compartment | EC | gene rule | PMID
phosphopentomutase | alpha-D-ribose 1-phosphate(2-) <-> D-ribofuranose 5-phosphate(2-) | cytosol | 5.4.2, 5.4.2.2, 5.4.2.7 | OHIPCCOO_04695 | -
ribose 5-phosphate phosphatase | H2O + D-ribofuranose 5-phosphate(2-) -> phosphate + D-ribofuranose | cytosol | - | OHIPCCOO_03685 or OHIPCCOO_01149 or OHIPCCOO_03882 or OHIPCCOO_01540 or OHIPCCOO_00048 | -
ribokinase | ATP(4-) + D-ribofuranose -> ADP(3-) + hydron + D-ribofuranose 5-phosphate(2-) | cytosol | 2.7.1.15 | OHIPCCOO_05354 | -
Propionate kinase | ADP(3-) + propanoyl phosphate(2-) <-> ATP(4-) + propionate | cytosol | 2.7.2.15 | OHIPCCOO_00703 | -
xylulokinase | ATP(4-) + D-xylulose -> ADP(3-) + hydron + D-xylulose 5-phosphate(2-) | cytosol | 2.7.1.17 | OHIPCCOO_04612 or OHIPCCOO_00228 | -
galactokinase | ATP(4-) + alpha-D-galactose <-> ADP(3-) + alpha-D-galactose 1-phosphate(2-) + hydron | cytosol | 2.7.1.6 | OHIPCCOO_03796 | -
UDPglucose--hexose-1-phosphate uridylyltransferase | alpha-D-galactose 1-phosphate(2-) + UDP-alpha-D-glucose(2-) <-> D-glucopyranose 1-phosphate(2-) + UDP-alpha-D-galactose(2-) | cytosol | 2.7.7.12 | OHIPCCOO_03795 | -
phosphoglucomutase | D-glucopyranose 1-phosphate(2-) <-> D-glucopyranose 6-phosphate(2-) | cytosol | 5.4.2.2, 5.4.2.5, 5.4.2.8 | OHIPCCOO_01149 or OHIPCCOO_03868 or OHIPCCOO_02843 | -
alpha,alpha-trehalose-phosphate synthase (UDP-forming) | D-glucopyranose 6-phosphate(2-) + UDP-alpha-D-glucose(2-) -> hydron + alpha,alpha-trehalose 6-phosphate(2-) + UDP(3-) | cytosol | 2.4.1.15 | OHIPCCOO_02183 | -
Cinnamate dioxygenase | trans-cinnamate + hydron + NADH(2-) + dioxygen -> (E)-3-[(5S,6R)-5,6-dihydroxycyclohexa-1,3-dienyl]acrylate + NAD(1-) | cytosol | 1.14.12.19 | OHIPCCOO_01298 and OHIPCCOO_01302 and OHIPCCOO_01300 and OHIPCCOO_01301 | -
2,3-dihydroxycinnamate dehydrogenase | (E)-3-[(5S,6R)-5,6-dihydroxycyclohexa-1,3-dienyl]acrylate + NAD(1-) -> trans-caffeate + hydron + NADH(2-) | cytosol | 1.3.1.87 | OHIPCCOO_01299 | -
2,3-dihydroxycinnamate 1,2-dioxygenase | trans-caffeate + dioxygen -> hydron + 2-hydroxy-6-oxonona-2,4,7-trienedioate | cytosol | 1.13.11.16 | OHIPCCOO_04193 | -
lacaldehyde reductase (S-propane-1,2-diol forming) | hydron + (S)-lactaldehyde + NADH(2-) <-> (S)-propane-1,2-diol + NAD(1-) | cytosol | 1.1.1.77 | OHIPCCOO_01034 | -
aldehyde dehydrogenase (butanal, NAD) | butanal + H2O + NAD(1-) -> butyrate + 2 hydron + NADH(2-) | cytosol | - | - | -
Acetyl-CoA:butyrate-CoA transferase | acetyl-CoA(4-) + butyrate -> acetate + butyryl-CoA(4-) | cytosol | 2.8.3.8 | GAP | -
alcohol dehydrogenase (glycerol) | D-glyceraldehyde + hydron + NADH(2-) <-> glycerol + NAD(1-) | cytosol | 1.1.1.21, 1.1.1.72 | OHIPCCOO_02717 or OHIPCCOO_02993 | -
glycerol kinase | ATP(4-) + glycerol -> ADP(3-) + sn-glycerol 3-phosphate(2-) + hydron | cytosol | 2.7.1.30 | OHIPCCOO_05174 | -
glycerol-3-phosphatase | sn-glycerol 3-phosphate(2-) + H2O -> glycerol + phosphate | cytosol | 3.1.3.2, 3.1.3.21 | OHIPCCOO_03685 or OHIPCCOO_03882 | -
Glycerol dehydrogenase | glycerol + NAD(1-) -> dihydroxyacetone + hydron + NADH(2-) | cytosol | 1.1.1.6 | OHIPCCOO_05149 | -
Dihydroxyacetone phosphotransferase | dihydroxyacetone + phosphonatoenolpyruvate -> glycerone phosphate(2-) + pyruvate | cytosol | 2.7.1.121 | GAP | -
Rhamnulose-1-phosphate aldolase | L-rhamnulose 1-phosphate(2-) <-> glycerone phosphate(2-) + (S)-lactaldehyde | cytosol | 4.1.2.19 | OHIPCCOO_05198 | -
Tagatose-bisphosphate aldolase | D-tagatofuranose 1,6-bisphosphate(4-) <-> glycerone phosphate(2-) + glyceraldehyde 3-phosphate(2-) | cytosol | 4.1.2.40 | (OHIPCCOO_00688 and OHIPCCOO_00681) or (OHIPCCOO_01811 and OHIPCCOO_01810) | -
glycerol-3-phosphate dehydrogenase (NADP) | sn-glycerol 3-phosphate(2-) + NADP(3-) <-> glycerone phosphate(2-) + hydron + NADPH(4-) | cytosol | 1.1.1.94 | OHIPCCOO_00188 | -
L-fuculose 1-phosphate aldolase | L-fuculose 1-phosphate(2-) <-> glycerone phosphate(2-) + (S)-lactaldehyde | cytosol | 4.1.2.17 | OHIPCCOO_01033 | -
alkaline phosphatase | glycerone phosphate(2-) + H2O -> dihydroxyacetone + phosphate | cytosol | 3.1.3, 3.1.3.1, 3.1.3.2 | OHIPCCOO_01149 | -
lactaldehyde dehydrogenase | H2O + (S)-lactaldehyde + NAD(1-) -> 2 hydron + (S)-lactate + NADH(2-) | cytosol | 1.2.1.22 | OHIPCCOO_02787 | -
sorbitol-6-phosphate dehydrogenase | NAD(1-) + D-glucitol 6-phosphate(2-) <-> beta-D-fructofuranose 6-phosphate(2-) + hydron + NADH(2-) | cytosol | 1.1.1.140 | OHIPCCOO_01133 | -
mannose-6-phosphate isomerase | alpha-D-mannose 6-phosphate(2-) <-> beta-D-fructofuranose 6-phosphate(2-) | cytosol | 5.3.1.8 | OHIPCCOO_02476 | -
mannitol-1-phosphate 5-dehydrogenase | D-mannitol 1-phosphate(2-) + NAD(1-) <-> beta-D-fructofuranose 6-phosphate(2-) + hydron + NADH(2-) | cytosol | 1.1.1.17 | OHIPCCOO_00199 | -
D-fructose 6-phosphate phosphatase | beta-D-fructofuranose 6-phosphate(2-) + H2O -> beta-D-fructofuranose + phosphate | cytosol | - | OHIPCCOO_03685 or OHIPCCOO_00048 or OHIPCCOO_01149 or OHIPCCOO_01540 or OHIPCCOO_05279 | -
xylose isomerase | D-glucopyranose <-> beta-D-fructofuranose | cytosol | 5.3.1.5 | OHIPCCOO_00227 | -
hexokinase (D-fructose:ATP) | ATP(4-) + beta-D-fructofuranose -> ADP(3-) + beta-D-fructofuranose 6-phosphate(2-) + hydron | cytosol | 2.7.1.1, 2.7.1.4 | OHIPCCOO_04150 | -
Allulose 6-phosphate epimerase | D-psicose 6-phosphate(2-) <-> beta-D-fructofuranose 6-phosphate(2-) | cytosol | 5.1.3, 5.1.3.- | GAP | -
Galactitol-1-phosphate dehydrogenase | galactitol 1-phosphate(2-) + NAD(1-) <-> hydron + NADH(2-) + D-tagatopyranose 1-phosphate(2-) | cytosol | 1.1.1.251, 1.1.1. | OHIPCCOO_01815 | -
Mannonate oxidoreductase | D-mannonate + NAD(1-) <-> D-fructofuranuronate + hydron + NADH(2-) | cytosol | 1.1.1.57 | OHIPCCOO_02649 | -
glucuronate isomerase (D-glucuronate) | D-glucopyranuronate <-> D-fructofuranuronate | cytosol | 5.3.1.12 | OHIPCCOO_00724 | -
tagaturonate reductase | D-altronate + NAD(1-) <-> hydron + NADH(2-) + D-tagaturonate | cytosol | 1.1.1.58 | OHIPCCOO_02674 | -
2-dehydro-L-gulonate reductase (NADH) | 2-dehydro-L-idonate + hydron + NADH(2-) -> L-idonate + NAD(1-) | cytosol | - | OHIPCCOO_00239 | -
L-idonate 5-dehydrogenase | 5-dehydro-D-gluconate + hydron + NADH(2-) <-> L-idonate + NAD(1-) | cytosol | 1.1.1.264, 1.1.1.366 | GAP | -
2,3-dihydroxyphenylpropionate dehydrogenase | 3-(cis-5,6-dihydroxycyclohexa-1,3-dienyl)propanoate + NAD(1-) -> 3-(2,3-dihydroxyphenyl)propanoate + hydron + NADH(2-) | cytosol | 1.3.1.87 | OHIPCCOO_01299 | -
2,3-dihydroxypheylpropionate 1,2-dioxygenase | 3-(2,3-dihydroxyphenyl)propanoate + dioxygen -> hydron + 2-hydroxy-6-oxonona-2,4-dienedioate | cytosol | 1.13.11.16 | OHIPCCOO_04193 | -
2,5-diketo-D-gluconate reductase (NADPH) | 2,5-didehydro-D-gluconate + hydron + NADPH(4-) -> 5-dehydro-D-gluconate + NADP(3-) | cytosol | 1.1.1, 1.1.1.215 | OHIPCCOO_00239 | -
5-keto-D-gluconate 5-reductase | D-gluconate + NAD(1-) <-> 5-dehydro-D-gluconate + hydron + NADH(2-) | cytosol | - | OHIPCCOO_00990 | -
L-indonate 5-dehydrogenase (NADP) | 5-dehydro-D-gluconate + hydron + NADPH(4-) -> L-idonate + NADP(3-) | cytosol | 1.1.1.264 | GAP | -
aldehyde dehydrogenase (acetaldehyde, NADP) | acetaldehyde + H2O + NADP(3-) -> acetate + 2 hydron + NADPH(4-) | cytosol | 1.2.1.-, 1.2.1.4, 1.2.1.5 | OHIPCCOO_00211 or OHIPCCOO_00802 or OHIPCCOO_00808 or OHIPCCOO_04039 or OHIPCCOO_04804 | -
2-dehydro-L-gulonate reductase (NADPH) | 2-dehydro-L-idonate + hydron + NADPH(4-) -> L-idonate + NADP(3-) | cytosol | - | OHIPCCOO_00239 | -
gamma-glutamyl-gamma aminobutyric acid dehydrogenase | gamma-glutamyl-gamma-aminobutyraldehyde + H2O + NADP(3-) <-> 4-(L-gamma-glutamylamino)butanoate + 2 hydron + NADPH(4-) | cytosol | 1.2.1.- | OHIPCCOO_02862 | -
gamma-glutamyl-gamma-aminobutyric acid hydrolase | 4-(L-gamma-glutamylamino)butanoate + H2O -> gamma-aminobutyric acid + L-glutamate(1-) | cytosol | 3.5.1.94 | OHIPCCOO_02864 | -
gamma glutamyl putrescine synthase | ATP(4-) + L-glutamate(1-) + 1,4-butanediammonium -> ADP(3-) + gamma-L-glutamylputrescinium(1+) + hydron + phosphate | cytosol | 6.3.1.11 | OHIPCCOO_02865 | -
gamma glutamyl putrescine oxidase | gamma-L-glutamylputrescinium(1+) + H2O + dioxygen -> gamma-glutamyl-gamma-aminobutyraldehyde + hydrogen peroxide + ammonium | cytosol | - | OHIPCCOO_02861 | -
Hydroxypyruvate reductase (NADPH) | hydron + 3-hydroxypyruvate + NADPH(4-) -> D-glycerate + NADP(3-) | cytosol | 1.1.1, 1.1.1.79, 1.1.1.81 | OHIPCCOO_03295 or OHIPCCOO_00239 | -
aldehyde dehydrogenase (propanal, NADP) | H2O + NADP(3-) + propanal -> 2 hydron + NADPH(4-) + propionate | cytosol | - | OHIPCCOO_00211 or OHIPCCOO_04804 or OHIPCCOO_00802 | -
3-keto-L-gulonate 6-phosphate decarboxylase | 3-dehydro-L-gulonate 6-phosphate + hydron -> CO2 + L-xylulose 5-phosphate(2-) | cytosol | 4.1.1.85 | OHIPCCOO_04868 | -
L-xylulose 5-phosphate 3-epimerase | L-xylulose 5-phosphate(2-) -> L-ribulose 5-phosphate(2-) | cytosol | 5.-.-.-, 5.1.3.22 | OHIPCCOO_04867 | -
L-ribulose-phosphate 4-epimerase | L-ribulose 5-phosphate(2-) <-> D-xylulose 5-phosphate(2-) | cytosol | 5.1.3.4 | OHIPCCOO_04614 or OHIPCCOO_04866 | -
2,5-diketo-D-gluconate reductase | 2,5-didehydro-D-gluconate + hydron + NADPH(4-) -> 2-dehydro-L-idonate + NADP(3-) | cytosol | - | OHIPCCOO_00801 or OHIPCCOO_04417 | -
2-Dehydro-L-gulonate reductase to gluconate (NADH) | 2-dehydro-L-idonate + hydron + NADH(2-) -> D-gluconate + NAD(1-) | cytosol | - | OHIPCCOO_00239 | -
ureidoglycolate dehydrogenase | NAD(1-) + (-)-ureidoglycolate -> hydron + NADH(2-) + oxalurate | cytosol | 1.1.1.154, 1.1.1.350 | OHIPCCOO_04018 | -
3-(3-hydroxy-phenyl)propionate hydroxylase | 3-(3-hydroxyphenyl)propanoate + hydron + NADH(2-) + dioxygen -> 3-(2,3-dihydroxyphenyl)propanoate + H2O + NAD(1-) | cytosol | 1.14.13.127 | OHIPCCOO_04194 | -
malate decarboxylating oxidoreductase (decarboxylating) | (R)-malate(2-) + NAD(1-) -> CO2 + NADH(2-) + pyruvate | cytosol | 1.1.1.83 | OHIPCCOO_02281 | -
Hydroxypyruvate reductase (NADH) | hydron + 3-hydroxypyruvate + NADH(2-) -> D-glycerate + NAD(1-) | cytosol | 1.1.1.26, 1.1.1.29, 1.1.1.81 | OHIPCCOO_03295 or OHIPCCOO_00239 | -
L-galactonate oxidoreductase | L-galactonate + NAD(1-) -> hydron + NADH(2-) + D-tagaturonate | cytosol | 1.1.1. | OHIPCCOO_04721 | -
Phenylpropanoate Dioxygenase | hydron + NADH(2-) + dioxygen + 3-phenylpropionate -> 3-(cis-5,6-dihydroxycyclohexa-1,3-dienyl)propanoate + NAD(1-) | cytosol | 1.14.12.19 | OHIPCCOO_01298 and OHIPCCOO_01302 and OHIPCCOO_01300 and OHIPCCOO_01301 | -
7-?-hydroxysteroid dehydrogenase | Cholate c + NAD(1-) -> 3alpha,12alpha-dihydroxy-7-oxo-5beta-cholanate + hydron + NADH(2-) | cytosol | - | OHIPCCOO_02468 | -
3-hydroxycinnamate hydroxylase | trans-3-coumarate + hydron + NADH(2-) + dioxygen -> trans-caffeate + H2O + NAD(1-) | cytosol | 1.14.13.127 | OHIPCCOO_04194 | -
3-Hydroxypropanal Dehydrogenase | 3-hydroxypropanal + H2O + NAD(1-) -> 3-hydroxypropionate + 2 hydron + NADH(2-) | cytosol | - | OHIPCCOO_02862 | -
Propane-1,2-diol:NADP+ 1-oxidoreductase | hydron + (R)-lactaldehyde + NADPH(4-) -> (R)-propane-1,2-diol + NADP(3-) | cytosol | 1.1.1 | OHIPCCOO_04217 | -
1,3-propanediol dehydrogenase | 3-hydroxypropanal + hydron + NADPH(4-) <-> propane-1,3-diol + NADP(3-) | cytosol | - | OHIPCCOO_00802 | -
acrylyl-CoA reductase | NADP(3-) + propionyl-CoA(4-) <-> hydron + NADPH(4-) + acryloyl-CoA(4-) | cytosol | 1.3.1.-, 1.3.1.84 | OHIPCCOO_00568 | -
Methylmalonyl-CoA decarboxylase | hydron + (S)-methylmalonyl-CoA(5-) -> CO2 + propionyl-CoA(4-) | cytosol | 4.1.1.41, 4.1.1.9 | OHIPCCOO_00897 | -
Propanoyl-CoA: succinate CoA-transferase | propionyl-CoA(4-) + succinate(2-) -> propionate + succinyl-CoA(5-) | cytosol | 2.8.3.1 | OHIPCCOO_00895 | -
acetate-CoA ligase (ADP-forming) | ATP(4-) + coenzyme A(4-) + propionate -> ADP(3-) + phosphate + propionyl-CoA(4-) | cytosol | 6.2.1.13 | OHIPCCOO_04999 or OHIPCCOO_04208 | -
Phosphate acetyltransferase | phosphate + propionyl-CoA(4-) -> coenzyme A(4-) + propanoyl phosphate(2-) | cytosol | 2.3.1.222, 2.3.1.8 | OHIPCCOO_01536 | -
maltose O-acetyltransferase | acetyl-CoA(4-) + maltose <-> 1-O-acetylmaltose + coenzyme A(4-) | cytosol | 2.3.1.79 | OHIPCCOO_04083 | -
D-glucose O-acetyltransferase | acetyl-CoA(4-) + D-glucopyranose <-> 6-O-acetyl-beta-D-glucose + coenzyme A(4-) | cytosol | 2.3.1.79 | OHIPCCOO_04083 | -
2-Oxobutanoate formate lyase | 2-oxobutanoate + coenzyme A(4-) -> formate + propionyl-CoA(4-) | cytosol | 2.3.1, 2.3.1.54 | (OHIPCCOO_03598 and OHIPCCOO_03597 and OHIPCCOO_01258) or (OHIPCCOO_03598 and OHIPCCOO_03597) or (OHIPCCOO_03598 and OHIPCCOO_00704) | -
Formyl-CoA Transferase | formyl-CoA(4-) + oxalate(2-) <-> formate + oxalyl-CoA(5-) | cytosol | 2.8.3.16 | OHIPCCOO_01463 | -
Oxalyl-CoA decarboxylase | hydron + oxalyl-CoA(5-) -> CO2 + formyl-CoA(4-) | cytosol | 4.1.1.8 | OHIPCCOO_01464 | -
2-methylcitrate synthase | H2O + oxaloacetate(2-) + propionyl-CoA(4-) -> 2-methylcitrate(3-) + coenzyme A(4-) + hydron | cytosol | 2.3.3.5 | OHIPCCOO_04210 | -
2-methylcitrate dehydratase | 2-methylcitrate(3-) -> (Z)-but-2-ene-1,2,3-tricarboxylate + H2O | cytosol | 4.2.1.79 | OHIPCCOO_04209 | -
2-methylisocitrate dehydratase | (Z)-but-2-ene-1,2,3-tricarboxylate + H2O <-> (2S,3R)-3-hydroxybutane-1,2,3-tricarboxylate | cytosol | 4.2.1.99 | OHIPCCOO_04560 | -
methylisocitrate lyase | (2S,3R)-3-hydroxybutane-1,2,3-tricarboxylate <-> pyruvate + succinate(2-) | cytosol | 4.1.3.30 | OHIPCCOO_04211 | -
2-keto-3-deoxy-L-rhamnonate aldolase | 2-dehydro-3-deoxy-L-rhamnonate <-> (S)-lactaldehyde + pyruvate | cytosol | - | OHIPCCOO_01585 | -
lacaldehyde reductase (S-propane-1,2-diol forming) | hydron + (S)-lactaldehyde + NADPH(4-) -> (S)-propane-1,2-diol + NADP(3-) | cytosol | - | OHIPCCOO_04217 | -
oxepin-CoA hydrolase/ 3-oxo-5,6-dehydrosuberyl-CoA semialdehyde dehydrogenase (NADP+) | 2-oxepin-2(3H)-ylideneacetyl-CoA(4-) + 2 H2O + NADP(3-) -> 3-oxo-5,6-dehydrosuberyl-CoA(5-) + 2 hydron + NADPH(4-) | cytosol | - | GAP | -
3-oxo-5,6-dehydrosuberyl-CoA thiolase | 3-oxo-5,6-dehydrosuberyl-CoA(5-) + coenzyme A(4-) -> 2,3-didehydroadipoyl-CoA(5-) + acetyl-CoA(4-) | cytosol | 2.3.1.223 | GAP | -
2,3-dehydroadipyl-CoA hydratase | 2,3-didehydroadipoyl-CoA(5-) + H2O <-> (3S)-hydroxyadipyl-CoA(5-) | cytosol | 4.2.1.17 | GAP | -
3-hydroxyadipyl-CoA dehydrogenase (NAD+) | (3S)-hydroxyadipyl-CoA(5-) + NAD(1-) <-> hydron + NADH(2-) + 3-oxoadipyl-CoA(5-) | cytosol | 1.1.1.157, 1.1.1.35 | GAP | -
2,5-diketo-D-gluconate reductase (NADH) | 2,5-didehydro-D-gluconate + hydron + NADH(2-) -> 5-dehydro-D-gluconate + NAD(1-) | cytosol | - | OHIPCCOO_00239 | -
5-dehydro-D-gluconate reductase | 5-dehydro-D-gluconate + hydron + NADPH(4-) -> D-gluconate + NADP(3-) | cytosol | 1.1.1, 1.1.1.69 | GAP | -
aldehyde dehydrogenase (phenylacetaldehyde, NAD) | H2O + NAD(1-) + phenylacetaldehyde <-> 2 hydron + NADH(2-) + phenylacetate | cytosol | 1.2.1.39, 1.2.1.5 | GAP | -
2-Dehydro-L-gulonate reductase to gluconate (NADPH) | 2-dehydro-L-idonate + hydron + NADPH(4-) -> D-gluconate + NADP(3-) | cytosol | - | OHIPCCOO_00239 | -
NADPH-dependent curcumin reductase | curcumin + hydron + NADPH(4-) -> dihydrocurcumin + NADP(3-) | cytosol | - | OHIPCCOO_02755 | -
NADPH-dependent dihydrocurcumin reductase | dihydrocurcumin + hydron + NADPH(4-) -> NADP(3-) + tetrahydrocurcumin | cytosol | - | OHIPCCOO_02755 | -
3-sulfolactaldehyde reductase | hydron + NADH(2-) + 3-sulfolactaldehyde(1-) -> 3-sulfopropanediol(1-) + NAD(1-) | cytosol | - | OHIPCCOO_05223 | -
myo-Inositol:oxygen oxidoreductase | myo-inositol + dioxygen <-> D-glucopyranuronate + H2O + hydron | cytosol | 1.13.99.1 | OHIPCCOO_00321 | -
2,3 dioxo-L-gulonate reductase | 2,3-diketogulonate + hydron + NADH(2-) -> 3-dehydro-L-gulonate + NAD(1-) | cytosol | 1.1.1.130 | GAP | -
3-keto-L-gulonate kinase | 3-dehydro-L-gulonate + ATP(4-) -> 3-dehydro-L-gulonate 6-phosphate + ADP(3-) + hydron | cytosol | 2.7.1.53 | GAP | -
ring 1,2-phenylacetyl-CoA epoxidase (NADPH) | hydron + NADPH(4-) + dioxygen + phenylacetyl-CoA(4-) -> H2O + NADP(3-) + 2-(1,2-epoxy-1,2-dihydrophenyl)acetyl-CoA(4-) | cytosol | - | GAP | -
ring 1,2-epoxyphenylacetyl-CoA isomerase (oxepin-CoA forming) | 2-(1,2-epoxy-1,2-dihydrophenyl)acetyl-CoA(4-) <-> 2-oxepin-2(3H)-ylideneacetyl-CoA(4-) | cytosol | - | GAP | -
phenylacetate-CoA ligase | ATP(4-) + coenzyme A(4-) + phenylacetate -> adenosine 5'-monophosphate(2-) + phenylacetyl-CoA(4-) + diphosphate(3-) | cytosol | 6.2.1.30 | GAP | -
phenylacetyl-CoA thioesterase | H2O + phenylacetyl-CoA(4-) -> coenzyme A(4-) + hydron + phenylacetate | cytosol | - | GAP | -
acetyl-CoA:acetoacetyl-CoA transferase | acetoacetate + acetyl-CoA(4-) -> acetoacetyl-CoA(4-) + acetate | cytosol | 2.8.3.8, 2.8.3.9 | OHIPCCOO_02390 | -
Acetyl-CoA:hexanoate-CoA transferase | acetyl-CoA(4-) + hexanoate -> acetate + hexanoyl-CoA(4-) | cytosol | 2.8.3.8 | GAP | -
2-dehydro-3-deoxy-6-phosphogalactonate aldolase | 6-phosphonato-2-dehydro-3-deoxy-D-galactate(3-) <-> glyceraldehyde 3-phosphate(2-) + pyruvate | cytosol | 4.1.2.21, 4.1.2.55 | GAP | -
Glyceraldehyde-3-phosphate phosphatase | glyceraldehyde 3-phosphate(2-) + H2O -> D-glyceraldehyde + phosphate | cytosol | - | OHIPCCOO_02357 | -
2-dehydro-3-deoxy-D-arabinonate Aldolase | 2-dehydro-3-deoxy-D-arabinonate <-> (Z)-1,2-ethenediol + pyruvate | cytosol | - | GAP | -
Methylmalonyl-CoA mutase | succinyl-CoA(5-) -> (S)-methylmalonyl-CoA(5-) | cytosol | - | OHIPCCOO_00899 | -
glucuronate isomerase (D-galacturonate) | aldehydo-D-galacturonate <-> D-tagaturonate | cytosol | 5.3.1.12 | OHIPCCOO_00724 | -
2-hydroxy-6-ketonona-2,4-dienedioic acid hydrolase | H2O + 2-hydroxy-6-oxonona-2,4-dienedioate -> hydron + 2-oxopent-4-enoate + succinate(2-) | cytosol | 3.7.1.14 | OHIPCCOO_04192 | -
2-oxopent-4-enoate hydratase | H2O + 2-oxopent-4-enoate -> (S)-4-hydroxy-2-oxopentanoate | cytosol | 4.2.1.80 | OHIPCCOO_04191 | -
4-hydroxy-2-oxopentanoate aldolase | (S)-4-hydroxy-2-oxopentanoate -> acetaldehyde + pyruvate | cytosol | 4.1.2, 4.1.2.n4, 4.1.3.39 | OHIPCCOO_04189 | -
2-hydroxy-6-ketononotrienedioate hydrolase | H2O + 2-hydroxy-6-oxonona-2,4,7-trienedioate -> fumarate(2-) + hydron + 2-oxopent-4-enoate | cytosol | 3.7.1.14 | OHIPCCOO_04192 | -
trehalose-6-phosphate hydrolase | H2O + alpha,alpha-trehalose 6-phosphate(2-) -> D-glucopyranose 6-phosphate(2-) + D-glucopyranose | cytosol | 3.2.1.122, 3.2.1.93 | OHIPCCOO_04826 | -
Fructoselysine phosphate deglycase | fructoselysine 6-phosphate(1-) + H2O <-> D-glucopyranose 6-phosphate(2-) + L-lysinium(1+) | cytosol | - | OHIPCCOO_00460 | -
trehalose-phosphatase | H2O + alpha,alpha-trehalose 6-phosphate(2-) -> phosphate + alpha,alpha-trehalose | cytosol | 3.1.3.12 | OHIPCCOO_02182 | -
alpha,alpha-trehalase | H2O + alpha,alpha-trehalose -> 2 D-glucopyranose | cytosol | 3.2.1.28 | OHIPCCOO_00281 | -
UDPglucose 4-epimerase | UDP-alpha-D-glucose(2-) <-> UDP-alpha-D-galactose(2-) | cytosol | 5.1.3.2 | OHIPCCOO_03794 | -
hexokinase (D-mannose:ATP) | ATP(4-) + D-mannopyranose -> ADP(3-) + hydron + alpha-D-mannose 6-phosphate(2-) | cytosol | 2.7.1.1, 2.7.1.7 | - | -
phosphomannomutase | alpha-D-mannose 1-phosphate(2-) <-> alpha-D-mannose 6-phosphate(2-) | cytosol | 5.4.2.8 | OHIPCCOO_01872 | -
mannose 6-phosphate phosphatase | H2O + alpha-D-mannose 6-phosphate(2-) -> D-mannopyranose + phosphate | cytosol | - | OHIPCCOO_03685 or OHIPCCOO_02357 or OHIPCCOO_00048 or OHIPCCOO_05279 | -
L-ribulokinase (L-ribulose) | ATP(4-) + L-ribulose -> ADP(3-) + hydron + L-ribulose 5-phosphate(2-) | cytosol | 2.7.1.16 | OHIPCCOO_04612 | -
2-dehydro-3-deoxygluconokinase | 2-dehydro-3-deoxy-D-gluconate + ATP(4-) -> 2-dehydro-3-deoxy-6-phosphonato-D-gluconate(3-) + ADP(3-) + hydron | cytosol | 2.7.1.178, 2.7.1.45 | OHIPCCOO_00274 | -
fructose-1-phosphate kinase | ATP(4-) + beta-D-fructofuranose 1-phosphate(2-) -> ADP(3-) + beta-D-fructofuranose 1,6-bisphosphate(4-) + hydron | cytosol | 2.7.1.56 | OHIPCCOO_01660 | -
L-fuculokinase | ATP(4-) + L-fuculose -> ADP(3-) + L-fuculose 1-phosphate(2-) + hydron | cytosol | 2.7.1.51 | OHIPCCOO_01030 | -
N-acetyl-D-mannosamine kinase | N-acetyl-D-mannosamine + ATP(4-) -> N-acetyl-D-mannopyranosamine 6-phosphate(2-) + ADP(3-) + hydron | cytosol | 2.7.1.60 | OHIPCCOO_00598 | -
N-acetylmannosamine 6-phosphate epimerase | N-acetyl-D-mannopyranosamine 6-phosphate(2-) <-> N-acetyl-D-glucosamine 6-phosphate(2-) | cytosol | 5.1.3.9 | OHIPCCOO_00597 | -
N-acetylglucosamine-6-phosphate deacetylase | N-acetyl-D-glucosamine 6-phosphate(2-) + H2O -> acetate + alpha-D-glucosamine 6-phosphate(1-) | cytosol | 3.5.1.25 | OHIPCCOO_03880 | -
glucosamine-6-phosphate deaminase | alpha-D-glucosamine 6-phosphate(1-) + H2O -> beta-D-fructofuranose 6-phosphate(2-) + ammonium | cytosol | 3.5.99.6 | OHIPCCOO_03879 | -
Fructoselysine Kinase | ATP(4-) + fructosyllysine(1+) -> ADP(3-) + fructoselysine 6-phosphate(1-) + hydron | cytosol | - | OHIPCCOO_00458 | -
ribose 1-phosphokinase | ATP(4-) + alpha-D-ribose 1-phosphate(2-) -> ADP(3-) + hydron + alpha-D-ribose 1,5-bisphosphate(4-) | cytosol | - | - | -
ribose-1,5-bisphosphokinase | ATP(4-) + alpha-D-ribose 1,5-bisphosphate(4-) -> ADP(3-) + 5-O-phosphonato-alpha-D-ribofuranosyl diphosphate(5-) | cytosol | 2.7.4.23 | OHIPCCOO_04971 | -
rhamnulokinase | ATP(4-) + L-rhamnulose -> ADP(3-) + hydron + L-rhamnulose 1-phosphate(2-) | cytosol | 2.7.1.5 | OHIPCCOO_05196 | -
L-xylulokinase | ATP(4-) + L-xylulose -> ADP(3-) + hydron + L-xylulose 5-phosphate(2-) | cytosol | 2.7.1.53 | OHIPCCOO_04612 | -
6-deoxy-6-sulfofructose kinase | ATP(4-) + 6-deoxy-6-sulfo-D-fructofuranose(1-) -> ADP(3-) + hydron + 6-deoxy-6-sulfo-D-fructofuranose 1-phosphate(3-) | cytosol | - | OHIPCCOO_05222 | -
6-deoxy-6-sulfofructose-1-phosphate aldolase | 6-deoxy-6-sulfo-D-fructofuranose 1-phosphate(3-) -> glycerone phosphate(2-) + 3-sulfolactaldehyde(1-) | cytosol | - | OHIPCCOO_05224 | -
?-D-ribose 1-methylphosphonate 5-triphosphate synthase | ATP(4-) + methylphosphonate(1-) -> adenine + alpha-D-ribose 1-methylphosphonate 5-triphosphate(5-) | cytosol | - | OHIPCCOO_04969 and OHIPCCOO_04965 and OHIPCCOO_04966 and OHIPCCOO_04964 | -
RPnTP hydrolase | H2O + alpha-D-ribose 1-methylphosphonate 5-triphosphate(5-) -> hydron + diphosphate(3-) + alpha-D-ribose 1-methylphosphonate 5-phosphate(3-) | cytosol | - | OHIPCCOO_04970 | -
carbon-phosphorous lyase | alpha-D-ribose 1-methylphosphonate 5-phosphate(3-) -> methane + 5-phosphonato-alpha-D-ribose cyclic-1,2-phosphate(3-) | cytosol | - | OHIPCCOO_04967 | -
5-phospho-?-D-ribosyl 1,2-cyclic phosphate phosphodiesterase | H2O + 5-phosphonato-alpha-D-ribose cyclic-1,2-phosphate(3-) -> hydron + alpha-D-ribose 1,5-bisphosphate(4-) | cytosol | - | OHIPCCOO_04973 | -
2-dehydro-3-deoxygalactonokinase | 2-dehydro-3-deoxy-D-galactonate + ATP(4-) -> 6-phosphonato-2-dehydro-3-deoxy-D-galactate(3-) + ADP(3-) + hydron | cytosol | 2.7.1.178, 2.7.1.58 | GAP | -
Allose kinase | aldehydo-D-allose + ATP(4-) -> ADP(3-) + D-allose 6-phosphate(2-) + hydron | cytosol | 2.7.1.55 | GAP | -
Allose 6-phosphate isomerase | D-allose 6-phosphate(2-) <-> D-psicose 6-phosphate(2-) | cytosol | 5.3.1.6 | GAP | -
arabinose-5-phosphate isomerase | D-ribulose 5-phosphate(2-) <-> aldehydo-D-arabinose 5-phosphate(2-) | cytosol | 5.3.1.13 | OHIPCCOO_00617 or OHIPCCOO_01130 | -
L-rhamnose isomerase | L-rhamnopyranose <-> L-rhamnulose | cytosol | 5.3.1.14 | OHIPCCOO_05197 | -
L(+)-tartrate dehydratase | L-tartrate(2-) -> H2O + oxaloacetate(2-) | cytosol | 4.2.1.32 | OHIPCCOO_00754 and OHIPCCOO_00755 | -
D-mannonate hydrolyase | D-mannonate -> 2-dehydro-3-deoxy-D-gluconate + H2O | cytosol | 4.2.1.8 | OHIPCCOO_04761 | -
altronate hydrolase | D-altronate -> 2-dehydro-3-deoxy-D-gluconate + H2O | cytosol | 4.2.1.7 | OHIPCCOO_00725 | -
b-galactosidase | H2O + lactose -> alpha-D-galactose + D-glucopyranose | cytosol | 3.2.1.108, 3.2.1.23 | OHIPCCOO_04199 | -
xylose isomerase | D-xylopyranose <-> D-xylulose | cytosol | 5.3.1.5 | OHIPCCOO_00227 | -
Phosphoglycolate phosphatase | 2-phosphonatoglycolate(3-) + H2O -> glycolate + phosphate | cytosol | 3.1.3.18 | OHIPCCOO_00454 | -
Glycolate oxidase | glycolate + ubiquinone-8 -> glyoxylate + ubiquinol-8 | cytosol | - | GAP | -
Glycolate oxidase | glycolate + menaquinone-8 -> glyoxylate + menaquinol-8 | cytosol | - | GAP | -
Glycolate oxidase | 2-demethylmenaquinone-8 + glycolate -> 2-demethylmenaquinol-8 + glyoxylate | cytosol | - | GAP | -
adenosine hydrolase | adenosine + H2O -> adenine + D-ribofuranose | cytosol | 3.2.2.1, 3.2.2.7, 3.2.2.8 | OHIPCCOO_04647 | -
L-arabinose isomerase | aldehydo-L-arabinose <-> L-ribulose | cytosol | 5.3.1.4, 5.3.1.5 | OHIPCCOO_04613 | -
L-fucose isomerase | alpha-L-fucose <-> L-fuculose | cytosol | 5.3.1.3 | OHIPCCOO_01031 | -
N-acetylmuramate 6-phosphate hydrolase | N-acetyl-beta-muramate 6-phosphate + H2O -> N-acetyl-D-glucosamine 6-phosphate(2-) + (R)-lactate | cytosol | 4.2.1.126 | OHIPCCOO_01411 | -
Cytidine hydrolase | cytidine + H2O -> cytosine + D-ribofuranose | cytosol | 3.2.2.3, 3.2.2.8 | OHIPCCOO_01666 or OHIPCCOO_03901 or OHIPCCOO_04647 | -
Taurine dioxygenase | 2-oxoglutarate(2-) + dioxygen + taurine -> ammonioacetaldehyde + CO2 + hydron + sulfite + succinate(2-) | cytosol | 1.14.11.17 | OHIPCCOO_04174 | -
phosphopentomutase 2 (deoxyribose) | 2-deoxy-alpha-D-ribose 1-phosphate(2-) <-> 2-deoxy-D-ribofuranose 5-phosphate(2-) | cytosol | 5.4.2.7 | OHIPCCOO_04695 | -
deoxyribose-phosphate aldolase | 2-deoxy-D-ribofuranose 5-phosphate(2-) -> acetaldehyde + glyceraldehyde 3-phosphate(2-) | cytosol | 4.1.2.4 | OHIPCCOO_04697 | -
N-Acetylneuraminate lyase | N-acetyl-beta-neuraminate -> N-acetyl-D-mannosamine + pyruvate | cytosol | 4.1.3.3 | OHIPCCOO_00595 | -
glucarate dehydratase | D-glucarate(2-) -> 5-dehydro-4-deoxy-D-glucarate(2-) + H2O | cytosol | 4.2.1.40 | OHIPCCOO_01046 or OHIPCCOO_01047 | -
5-dehydro-4-deoxyglucarate aldolase | 5-dehydro-4-deoxy-D-glucarate(2-) -> 2-hydroxy-3-oxopropanoate + pyruvate | cytosol | 4.1.2.20 | OHIPCCOO_00694 | -
hydroxypyruvate isomerase | 3-hydroxypyruvate <-> 2-hydroxy-3-oxopropanoate | cytosol | 5.3.1.22 | OHIPCCOO_04027 | -
Arbutin 6-phosphate glucohydrolase | arbutin 6-phosphate(2-) + H2O -> D-glucopyranose 6-phosphate(2-) + hydroquinone | cytosol | 3.2.1.86 | OHIPCCOO_00912 or OHIPCCOO_01122 | -
Phytase (periplasm) | 6 H2O + myo-inositol hexakisphosphate(12-) -> myo-inositol + 6 phosphate | periplasm | - | OHIPCCOO_03455 | -
Lyxose isomerase | L-lyxopyranose -> L-xylulose | cytosol | 5.3.1.- | OHIPCCOO_05197 | -
aldose-1-epimerase | beta-D-galactose -> alpha-D-galactose | periplasm | 5.1.3.3 | OHIPCCOO_03797 | -
UDPgalactose pyrophosphohydrolase | H2O + UDP-alpha-D-galactose(2-) -> alpha-D-galactose 1-phosphate(2-) + 2 hydron + uridine 5'-monophosphate(2-) | periplasm | 3.6.1.45 | OHIPCCOO_04061 | -
D-galactose 1-phosphatase | alpha-D-galactose 1-phosphate(2-) + H2O -> alpha-D-galactose + phosphate | periplasm | 3.1.3.94 | OHIPCCOO_03435 | -
UDP-N-acetyl-D-glucosamine pyrophosphohydrolase (periplasm) | H2O + UDP-N-acetyl-alpha-D-glucosamine(2-) -> N-acetyl-alpha-D-glucosamine 1-phosphate(2-) + 2 hydron + uridine 5'-monophosphate(2-) | periplasm | 3.6.1.45 | OHIPCCOO_04061 | -
N-acetyl-D-glucosamine 1-phosphatase (periplasm) | N-acetyl-alpha-D-glucosamine 1-phosphate(2-) + H2O -> N-acetyl-D-glucosamine + phosphate | periplasm | 3.1.3.10 | - | -
UDP-N-acetyl-D-galactosamine pyrophosphohydrolase (periplasm) | H2O + UDP-N-acetyl-alpha-D-galactosamine(2-) -> N-acetyl-alpha-D-galactosamine 1-phosphate(2-) + 2 hydron + uridine 5'-monophosphate(2-) | periplasm | 3.6.1.45 | OHIPCCOO_04061 | -
N-acetyl-D-galactosamine 1-phosphatase (periplasm) | N-acetyl-alpha-D-galactosamine 1-phosphate(2-) + H2O -> N-acetyl-alpha-D-galactosamine + phosphate | periplasm | 3.1.3.10 | - | -
UDP-D-glucuronate pyrophosphohydrolase (periplasm) | H2O + UDP-alpha-D-glucuronate(3-) -> 1-phosphonato-alpha-D-glucuronate(3-) + 2 hydron + uridine 5'-monophosphate(2-) | periplasm | - | OHIPCCOO_04061 | -
Glucuronate 1-phosphate phosphatase (periplasm) | 1-phosphonato-alpha-D-glucuronate(3-) + H2O -> D-glucopyranuronate + phosphate | periplasm | - | - | -
b-galactosidase | H2O + lactose -> alpha-D-galactose + D-glucopyranose | periplasm | 3.2.1.108, 3.2.1.23 | OHIPCCOO_01701 | -
L-fucose isomerase | D-arabinopyranose <-> D-ribulose | cytosol | 5.3.1.3 | OHIPCCOO_01031 | -
ribose 5-phosphate phosphatase | H2O + D-ribofuranose 5-phosphate(2-) -> phosphate + D-ribofuranose | periplasm | - | OHIPCCOO_05013 or OHIPCCOO_04162 | -
Uridine hydrolase | H2O + uridine -> D-ribofuranose + uracil | cytosol | 3.2.2.3 | OHIPCCOO_01666 or OHIPCCOO_03901 or OHIPCCOO_04647 | -
galactarate dehydratase | galactarate(2-) -> 5-dehydro-4-deoxy-D-glucarate(2-) + H2O | cytosol | 4.2.1.42 | OHIPCCOO_00692 | -
glycerol 2-phosphate phosphatase (periplasmic) | glycerol 2-phosphate(2-) + H2O -> glycerol + phosphate | periplasm | 3.1.3.19 | OHIPCCOO_05013 or OHIPCCOO_04162 | -
UDPglucose pyrophosphohydrolase | H2O + UDP-alpha-D-glucose(2-) -> D-glucopyranose 1-phosphate(2-) + 2 hydron + uridine 5'-monophosphate(2-) | periplasm | 3.6.1.45, 3.6.1.8, 3.6.1.9 | OHIPCCOO_04061 | -
2-deoxyglucose-6-phosphatase | 2-deoxy-D-glucopyranose 6-phosphate(2-) + H2O -> 2-deoxy-D-glucopyranose + phosphate | cytosol | 3.1.3.68 | OHIPCCOO_05279 or OHIPCCOO_02357 or OHIPCCOO_01540 or OHIPCCOO_04095 | -
6-phospho-beta-glucosidase | 6-phosphonato-beta-D-glucosyl-(1->4)-D-glucose(2-) + H2O -> D-glucopyranose 6-phosphate(2-) + D-glucopyranose | cytosol | - | OHIPCCOO_02350 or OHIPCCOO_01122 | -
D(-)-tartrate dehydratase | D-tartrate(2-) -> H2O + oxaloacetate(2-) | cytosol | 4.2.1.81 | OHIPCCOO_04943 | -
fructoselysine 3-epimerase | psicosyllysine(1+) <-> fructosyllysine(1+) | cytosol | - | OHIPCCOO_00459 | -
cyclic bis(3->5')diguanylate phosphodiesterase | c-di-GMP(2-) + H2O -> pGpG(3-) + hydron | cytosol | - | OHIPCCOO_01342 or OHIPCCOO_02705 or OHIPCCOO_00275 or OHIPCCOO_02881 or OHIPCCOO_04233 | -
Phosphogluconate phosphatase | 6-phosphonatooxy-D-gluconate + H2O -> D-gluconate + phosphate | cytosol | - | OHIPCCOO_00029 or OHIPCCOO_01149 | -
glycerol-2-phosphate phosphatase | glycerol 2-phosphate(2-) + H2O -> glycerol + phosphate | cytosol | 3.1.3.19 | OHIPCCOO_01307 | -
2-hydroxyethyldisulfide reductase | 2,2'-dithiodiethanol + 2 glutathionate(1-) -> glutathione disulfide(2-) + 2 mercaptoethanol | cytosol | - | OHIPCCOO_00821 or OHIPCCOO_01531 | -
phenylhydantoinase | D-5-phenylhydantoin + H2O -> N-carbamoyl-D-phenylglycine | cytosol | - | OHIPCCOO_00940 | -
chito-oligosaccharide mono-deacetylase | diacetylchitobiose-6'-phosphate(2-) + H2O -> acetate + N'-monoacetylchitobiose-6'-phosphate(1-) | cytosol | - | OHIPCCOO_02351 | -
monoacetylchitobiose-6-phosphate hydrolase | H2O + N'-monoacetylchitobiose-6'-phosphate(1-) -> N-acetyl-D-glucosamine 6-phosphate(2-) + 2-ammonio-2-deoxy-D-glucopyranose | cytosol | - | OHIPCCOO_02350 | -
erythrose-4-phosphate phosphatase | D-erythrose 4-phosphate(2-) + H2O -> D-erythrose + phosphate | cytosol | - | OHIPCCOO_03685 or OHIPCCOO_01540 or OHIPCCOO_01149 or OHIPCCOO_05279 or OHIPCCOO_02357 | -
Ribulose-5-Phosphate Phosphatase | H2O + D-ribulose 5-phosphate(2-) -> phosphate + D-ribulose | cytosol | - | OHIPCCOO_01540 | -
3-phosphohydroxypyruvate phosphatase | 3-phosphonatooxypyruvate(3-) + H2O -> 3-hydroxypyruvate + phosphate | cytosol | - | OHIPCCOO_02268 | -
L-rhamnonate dehydratase | L-rhamnonate <-> H2O + 2-dehydro-3-deoxy-L-rhamnonate | cytosol | - | OHIPCCOO_01583 | -
sulfoquinovosidase | H2O + 3-(alpha-D-6-sulfoquinovosyl)-sn-glycerol(1-) -> glycerol + 6-sulfo-alpha-D-quinovose(1-) | cytosol | - | OHIPCCOO_05228 | -
sulfoquinovose isomerase | 6-sulfo-alpha-D-quinovose(1-) -> 6-deoxy-6-sulfo-D-fructofuranose(1-) | cytosol | - | OHIPCCOO_05225 | -
D-fructose 1-phosphate phosphatase | beta-D-fructofuranose 1-phosphate(2-) + H2O -> beta-D-fructofuranose + phosphate | cytosol | - | OHIPCCOO_01149 or OHIPCCOO_01540 or OHIPCCOO_03685 or OHIPCCOO_00048 | -
2-O-alpha-mannosyl-6-phosphate-D-glycerate hydrolase | H2O + 2-O-(6-phospho-alpha-D-mannosyl)-D-glycerate -> D-glycerate + alpha-D-mannose 6-phosphate(2-) | cytosol | 3.2.1.170 | GAP | -
alpha,alpha-trehalase (periplasm) | H2O + alpha,alpha-trehalose -> 2 D-glucopyranose | periplasm | 3.2.1.28 | GAP | -
galactonate dehydratase | D-galactonate -> 2-dehydro-3-deoxy-D-galactonate + H2O | cytosol | 4.2.1.140, 4.2.1.6 | GAP | -
D-xylonate dehydratase | D-xylonate <-> 2-dehydro-3-deoxy-D-arabinonate + H2O | cytosol | - | GAP | -
hydroxyphenylacetyl-CoA thioesterase | 3,4-dihydroxyphenylacetyl-CoA(4-) + H2O -> (3,4-dihydroxyphenyl)acetate + coenzyme A(4-) + hydron | cytosol | - | GAP | -